AAA028E20 (celawson87/reverseEcology): One carbon pool by folate
Organism: an organism or community that the file does not name
5 reactions and 3 genes.
The model file names no subsystems; reactions are grouped by the subsystem or pathway that their identifiers have in BiGG, VMH, KEGG or MetaCyc, so a group may be only a fragment of its pathway.

reaction | equation | compartment | EC | gene rule | PMID
rxn00910_c: 5-methyltetrahydrofolate:NADP+ oxidoreductase | NADP + 5-Methyltetrahydrofolate <-> NADPH + H+ + 5-10-Methylenetetrahydrofolate | cytosol | 1.5.1.20 | AAA028E20_CDS_210 | -
rxn04954_c: 5-methyltetrahydrofolate:NAD+ oxidoreductase | NAD + 5-Methyltetrahydrofolate <-> NADH + H+ + 5-10-Methylenetetrahydrofolate | cytosol | 1.5.1.20 | AAA028E20_CDS_210 | -
rxn00907_c: 5,10-methylenetetrahydrofolate:NADP+ oxidoreductase | NADP + 5-10-Methylenetetrahydrofolate <-> NADPH + 5-10-Methenyltetrahydrofolate | cytosol | 1.5.1.5 | AAA028E20_CDS_36 and AAA028E20_CDS_36 | -
rxn01211_c: 5,10-Methenyltetrahydrofolate 5-hydrolase(decyclizing) | H2O + 5-10-Methenyltetrahydrofolate <-> H+ + 10-Formyltetrahydrofolate | cytosol | 3.5.4.9 | AAA028E20_CDS_36 and AAA028E20_CDS_36 | -
rxn01653_c: 5-Formyltetrahydrofolate cyclo-ligase (ADP-forming) | ATP + 5-Formyltetrahydrofolate -> ADP + Phosphate + 5-10-Methenyltetrahydrofolate | cytosol | 6.3.3.2 | AAA028E20_CDS_442 | -